One subsystem of Listeria monocytogenes EGD-e SEED model (ModelSEED/ProjectNotebooks), a genome-scale metabolic model of Listeria monocytogenes EGD: 8 reactions and 10 genes.

reaction | equation | compartment | EC | gene rule | PMID
beta-D-Glucose 6-phosphate ketol-isomerase | beta-D-Glucose 6-phosphate <=> D-fructose-6-phosphate | cytosol | 5.3.1.9 | peg.2357 | -
D-Glucose-6-phosphate ketol-isomerase | D-glucose-6-phosphate <=> D-fructose-6-phosphate | cytosol | 5.3.1.9 | peg.2357 | -
L-Glutamine:D-fructose-6-phosphate aminotransferase (hexose | L-Glutamine + D-fructose-6-phosphate <=> L-Glutamate + D-Glucosamine phosphate | cytosol | 2.6.1.16 | peg.721 | -
D-Glucosamine-6-phosphate ketol-isomerase(deaminating) | H2O + D-Glucosamine phosphate => NH3 + D-fructose-6-phosphate | cytosol | 3.5.99.6 | peg.2348 or peg.2710 or peg.870 or peg.949 | -
D-Glucose-6-phosphate:NADP+ 1-oxoreductase | NADP + D-glucose-6-phosphate <=> NADPH + H+ + 6-phospho-D-glucono-1-5-lactone | cytosol | 1.1.1.49 | peg.1969 | -
6-Phospho-D-glucono-1,5-lactone lactonohydrolase | H2O + 6-phospho-D-glucono-1-5-lactone <=> H+ + 6-Phospho-D-gluconate | cytosol | 3.1.1.31 | peg.553 | -
6-Phospho-D-gluconate:NADP+ 2-oxidoreductase (decarboxylating) | NADP + 6-Phospho-D-gluconate => NADPH + CO2 + D-Ribulose5-phosphate | cytosol | 1.1.1.44 | peg.1368 | -
D-Fructose-1,6-bisphosphate D-glyceraldehyde-3-phosphate-lyase | D-fructose-1,6-bisphosphate <=> Glycerone-phosphate + Glyceraldehyde3-phosphate | cytosol | 4.1.2.13 | peg.2546 | -

Genes: peg.2357, peg.1969, peg.1368, peg.2546, peg.721, peg.553, peg.2348, peg.2710, peg.870, peg.949

Subsystem: Formaldehyde assimilation: Ribulose monophosphate pathway